One subsystem of AGORA2 Pseudomonas fluorescens Q2 87, a genome-scale metabolic model of Pseudomonas fluorescens Q2 87, version 2.01: 152 reactions and 35 genes (part 2 of 2).
Reactions are grouped by the subsystem they have in other AGORA2 strains.

79. 8-methyl-3-oxo-nonanoyl-ACPNADP+ oxidoreductase, EC 1.1.1.100
   8-methyl-3-oxo-nonanoyl-ACP + proton + Nicotinamide adenine dinucleotide phosphate - reduced <=> 8-methyl-3-hydroxy-nonanoyl-ACP + Nicotinamide adenine dinucleotide phosphate  (cytoplasm)
   Genes: PFLQ2_RS18480 or PFLQ2_RS01490 or PFLQ2_RS20075 or PFLQ2_RS11650 or PFLQ2_RS13805 or PFLQ2_RS21740 or PFLQ2_RS03280
   MetaNetX MNXR27692

80. 6-methyl-trans-hept-2-enoyl-ACPNAD+ oxidoreductase (A-specific), EC 1.3.1.9
   6-methyl-trans-hept-2-enoyl-ACP + proton + Nicotinamide adenine dinucleotide - reduced => 6-methyl-heptanoyl-ACP + Nicotinamide adenine dinucleotide  (cytoplasm)
   Genes: PFLQ2_RS16940
   MetaNetX MNXR27720

81. 8mtnon2eACP[c][e]:nad[c]P+ oxidoreductase (A-specific), EC 1.3.1.10
   8-methyl-trans-non-2-enoyl-ACP + proton + Nicotinamide adenine dinucleotide phosphate - reduced => 8-methyl-nonanoyl-ACP + Nicotinamide adenine dinucleotide phosphate  (cytoplasm)
   Genes: PFLQ2_RS17825
   MetaNetX MNXR27694

82. 8-methyl-nonanoyl-ACPmalonyl-[acyl-carrier-protein] C-acyltransferase (decarboxylating), EC 2.3.1.41
   8-methyl-nonanoyl-ACP + proton + Malonyl-[acyl-carrier protein] => 10-methyl-3-oxo-undecanoyl-ACP + acyl carrier protein + Carbon dioxide  (cytoplasm)
   Genes: (PFLQ2_RS13715 or PFLQ2_RS20065) and (PFLQ2_RS08085 or PFLQ2_RS08450)
   MetaNetX MNXR47571

83. 10-methyl-3-oxo-undecanoyl-ACPNADP+ oxidoreductase, EC 1.1.1.100
   10-methyl-3-oxo-undecanoyl-ACP + proton + Nicotinamide adenine dinucleotide phosphate - reduced <=> 10-methyl-3-hydroxy-undecanoyl-ACP + Nicotinamide adenine dinucleotide phosphate  (cytoplasm)
   Genes: PFLQ2_RS03280 or PFLQ2_RS11650 or PFLQ2_RS21740 or PFLQ2_RS13805 or PFLQ2_RS01490 or PFLQ2_RS20075 or PFLQ2_RS18480
   MetaNetX MNXR27696

84. 8-methyl-trans-non-2-enoyl-ACPNAD+ oxidoreductase (A-specific), EC 1.3.1.9
   8-methyl-trans-non-2-enoyl-ACP + proton + Nicotinamide adenine dinucleotide - reduced => 8-methyl-nonanoyl-ACP + Nicotinamide adenine dinucleotide  (cytoplasm)
   Genes: PFLQ2_RS16940
   MetaNetX MNXR27721

85. 3-hydroxyacyl-CoA dehydratase (3-hydroxyisobutyryl-CoA), EC 4.2.1.17
   2-Methylprop-2-enoyl-CoA + Water => (S)-3-Hydroxyisobutyryl-CoA  (cytoplasm)
   Genes: PFLQ2_RS14255 or PFLQ2_RS07680 or PFLQ2_RS09970 or PFLQ2_RS22255 or PFLQ2_RS01330
   MetaNetX MNXR32870

86. 2-Methylprop-2-enoyl-CoA (2-Methylbut-2-enoyl-CoA), EC 4.2.1.17
   2-methylcrotonoyl-CoA(4-) + Water <=> (2S,3S)-3-hydroxy-2-methylbutanoyl-CoA(4-)  (cytoplasm)
   Genes: PFLQ2_RS01330 or PFLQ2_RS22255 or PFLQ2_RS09970 or PFLQ2_RS19850 or PFLQ2_RS07680
   MetaNetX MNXR1873

87. 3-hydroxyacyl-CoA dehydrogenase (2-Methylacetoacetyl-CoA), EC 1.1.1.35
   (2S,3S)-3-hydroxy-2-methylbutanoyl-CoA(4-) + Nicotinamide adenine dinucleotide <=> 2-methylacetoacetyl-CoA(4-) + proton + Nicotinamide adenine dinucleotide - reduced  (cytoplasm)
   Genes: (PFLQ2_RS09970 or PFLQ2_RS19850 or PFLQ2_RS25035 or PFLQ2_RS01330) and (PFLQ2_RS07680 or PFLQ2_RS19850)
   MetaNetX MNXR2909

88. Fatty-Acid- Coenzyme A Ligase (Tetradecanoate), EC 6.2.1.3
   ATP + Coenzyme A + tetradecanoate (n-C14:0) => AMP + Diphosphate + Tetradecanoyl-CoA (n-C14:0CoA)  (cytoplasm)
   Genes: PFLQ2_RS11755 or PFLQ2_RS07225 or PFLQ2_RS15075 or PFLQ2_RS09420 or PFLQ2_RS18900 or PFLQ2_RS20675 or PFLQ2_RS07220 or PFLQ2_RS11765 or PFLQ2_RS13415 or PFLQ2_RS11725 or PFLQ2_RS11775 or PFLQ2_RS23800 or PFLQ2_RS18895

89. C160 Fatty Acid Activation, EC 6.2.1.3
   ATP + Coenzyme A + Hexadecanoate (n-C16:0) => AMP + Palmitoyl-CoA (n-C16:0CoA) + Diphosphate  (cytoplasm)
   Genes: PFLQ2_RS20675 or PFLQ2_RS07225 or PFLQ2_RS15075 or PFLQ2_RS09420 or PFLQ2_RS11755 or PFLQ2_RS18900 or PFLQ2_RS11775 or PFLQ2_RS23800 or PFLQ2_RS18895 or PFLQ2_RS07220 or PFLQ2_RS11725 or PFLQ2_RS11765 or PFLQ2_RS13415 or PFLQ2_RS10695

90. Fatty-Acid- Coenzyme A Ligase (Hexadecenoate)
   ATP + Coenzyme A + Hexadecenoate (n-C16:1) <=> AMP + Hexadecenoyl-CoA (n-C16:1CoA) + Diphosphate  (cytoplasm)
   Genes: PFLQ2_RS07220 or PFLQ2_RS11725 or PFLQ2_RS11765 or PFLQ2_RS13415 or PFLQ2_RS23800 or PFLQ2_RS11775 or PFLQ2_RS18895 or PFLQ2_RS09420 or PFLQ2_RS07225 or PFLQ2_RS15075 or PFLQ2_RS11755 or PFLQ2_RS18900 or PFLQ2_RS20675
   MetaNetX MNXR99156

91. C180 Fatty Acid Activation, EC 6.2.1.3
   ATP + Coenzyme A + octadecanoate (n-C18:0) => AMP + Diphosphate + Stearoyl-CoA (n-C18:0CoA)  (cytoplasm)
   Genes: PFLQ2_RS20675 or PFLQ2_RS09420 or PFLQ2_RS07225 or PFLQ2_RS15075 or PFLQ2_RS11755 or PFLQ2_RS18900 or PFLQ2_RS11775 or PFLQ2_RS23800 or PFLQ2_RS18895 or PFLQ2_RS07220 or PFLQ2_RS11725 or PFLQ2_RS11765 or PFLQ2_RS13415

92. C181 Fatty Acid Activation, EC 6.2.1.3
   ATP + Coenzyme A + octadecenoate (n-C18:1) => AMP + Octadecenoyl-CoA (n-C18:1CoA) + Diphosphate  (cytoplasm)
   Genes: PFLQ2_RS18900 or PFLQ2_RS11755 or PFLQ2_RS09420 or PFLQ2_RS07225 or PFLQ2_RS15075 or PFLQ2_RS20675 or PFLQ2_RS11765 or PFLQ2_RS13415 or PFLQ2_RS11725 or PFLQ2_RS07220 or PFLQ2_RS18895 or PFLQ2_RS11775 or PFLQ2_RS23800

93. fatty-acid--CoA ligase (ANTEISO15), EC 6.2.1.3
   ATP + Coenzyme A + Fatty acid (Anteiso-C15:0) <=> fa4coa,Anteiso-C15:0 CoA Anteisopentadecanoyl-CoA + AMP + Diphosphate  (cytoplasm)
   Genes: PFLQ2_RS11775 or PFLQ2_RS23800 or PFLQ2_RS18895 or PFLQ2_RS07220 or PFLQ2_RS11765 or PFLQ2_RS13415 or PFLQ2_RS11725 or PFLQ2_RS20675 or PFLQ2_RS11755 or PFLQ2_RS07225 or PFLQ2_RS15075 or PFLQ2_RS09420 or PFLQ2_RS18900
   MetaNetX MNXR27602

94. fatty-acid--CoA ligase (ANTEISO17), EC 6.2.1.3
   ATP + Coenzyme A + Fatty acid (Anteiso-C17:0) <=> fa12coa,Anteiso-C17:0 CoA Anteisoheptadecanoyl-CoA + AMP + Diphosphate  (cytoplasm)
   Genes: PFLQ2_RS18900 or PFLQ2_RS09420 or PFLQ2_RS07225 or PFLQ2_RS15075 or PFLQ2_RS11755 or PFLQ2_RS20675 or PFLQ2_RS11725 or PFLQ2_RS11765 or PFLQ2_RS13415 or PFLQ2_RS07220 or PFLQ2_RS18895 or PFLQ2_RS23800 or PFLQ2_RS11775
   MetaNetX MNXR27605

95. fatty-acid--CoA ligase (ISO14), EC 6.2.1.3
   ATP + Coenzyme A + Fatty acid (Iso-C14:0) <=> AMP + fa1coa,Iso-C14:0 CoA Isotetradecanoyl-CoA + Diphosphate  (cytoplasm)
   Genes: PFLQ2_RS20675 or PFLQ2_RS18900 or PFLQ2_RS11755 or PFLQ2_RS07225 or PFLQ2_RS15075 or PFLQ2_RS09420 or PFLQ2_RS18895 or PFLQ2_RS11775 or PFLQ2_RS23800 or PFLQ2_RS11765 or PFLQ2_RS13415 or PFLQ2_RS11725 or PFLQ2_RS07220
   MetaNetX MNXR27601

96. fatty-acid--CoA ligase (ISO15), EC 6.2.1.3
   ATP + Coenzyme A + Fatty acid (Iso-C15:0) <=> AMP + fa3coa,Iso-C15:0 CoA Isopentadecanoyl-CoA + Diphosphate  (cytoplasm)
   Genes: PFLQ2_RS23800 or PFLQ2_RS11775 or PFLQ2_RS18895 or PFLQ2_RS07220 or PFLQ2_RS11725 or PFLQ2_RS11765 or PFLQ2_RS13415 or PFLQ2_RS20675 or PFLQ2_RS09420 or PFLQ2_RS07225 or PFLQ2_RS15075 or PFLQ2_RS11755 or PFLQ2_RS18900
   MetaNetX MNXR27603

97. fatty-acid--CoA ligase (ISO16), EC 6.2.1.3
   ATP + Coenzyme A + Fatty acid (iso-C16:0) <=> AMP + fa6coa,Iso-C16:0 CoA Isohexadecanoyl-CoA + Diphosphate  (cytoplasm)
   Genes: PFLQ2_RS18895 or PFLQ2_RS23800 or PFLQ2_RS11775 or PFLQ2_RS11765 or PFLQ2_RS13415 or PFLQ2_RS11725 or PFLQ2_RS07220 or PFLQ2_RS20675 or PFLQ2_RS18900 or PFLQ2_RS11755 or PFLQ2_RS09420 or PFLQ2_RS07225 or PFLQ2_RS15075
   MetaNetX MNXR27604

98. fatty-acid--CoA ligase (ISO17), EC 6.2.1.3
   ATP + Coenzyme A + Fatty acid (Iso-C17:0) <=> AMP + fa11coa, Iso-C17:0 CoA Isoheptadecanoyl-CoA + Diphosphate  (cytoplasm)
   Genes: PFLQ2_RS07220 or PFLQ2_RS11765 or PFLQ2_RS13415 or PFLQ2_RS11725 or PFLQ2_RS11775 or PFLQ2_RS23800 or PFLQ2_RS18895 or PFLQ2_RS11755 or PFLQ2_RS15075 or PFLQ2_RS07225 or PFLQ2_RS09420 or PFLQ2_RS18900 or PFLQ2_RS20675
   MetaNetX MNXR27606

99. 3-hydroxyacyl-CoA dehydrogenase (acetoacetyl-CoA), EC 1.1.1.35
   Acetoacetyl-CoA + proton + Nicotinamide adenine dinucleotide - reduced <=> (S)-3-hydroxybutanoyl-CoA(4-) + Nicotinamide adenine dinucleotide  (cytoplasm)
   Genes: (PFLQ2_RS01330 or PFLQ2_RS19850 or PFLQ2_RS25035 or PFLQ2_RS09970) and (PFLQ2_RS07680 or PFLQ2_RS19850)
   MetaNetX MNXR2899

100. 3-hydroxyacyl-CoA dehydratase (3-hydroxybutanoyl-CoA), EC 4.2.1.17
   (S)-3-hydroxybutanoyl-CoA(4-) <=> crotonoyl-CoA(4-) + Water  (cytoplasm)
   Genes: PFLQ2_RS01330 or PFLQ2_RS22255 or PFLQ2_RS09970
   MetaNetX MNXR1863

101. 3-hydroxyacyl-CoA dehydrogenase (3-oxohexanoyl-CoA), EC 1.1.1.35
   3-Oxohexanoyl-CoA + proton + Nicotinamide adenine dinucleotide - reduced <=> (S)-3-Hydroxyhexanoyl-CoA + Nicotinamide adenine dinucleotide  (cytoplasm)
   Genes: (PFLQ2_RS01330 or PFLQ2_RS19850 or PFLQ2_RS25035 or PFLQ2_RS09970) and (PFLQ2_RS07680 or PFLQ2_RS19850)
   MetaNetX MNXR2901

102. 3-hydroxyacyl-CoA dehydrogenase (3-oxooctanoyl-CoA), EC 1.1.1.35
   3-Oxooctanoyl-CoA + proton + Nicotinamide adenine dinucleotide - reduced <=> (S)-3-Hydroxyoctanoyl-CoA + Nicotinamide adenine dinucleotide  (cytoplasm)
   Genes: (PFLQ2_RS19850 or PFLQ2_RS07680) and (PFLQ2_RS09970 or PFLQ2_RS19850 or PFLQ2_RS25035 or PFLQ2_RS01330)
   MetaNetX MNXR2902

103. 3-hydroxyacyl-CoA dehydratase (3-hydroxyoctanoyl-CoA), EC 4.2.1.17
   (S)-3-Hydroxyoctanoyl-CoA <=> Water + trans-Oct-2-enoyl-CoA  (cytoplasm)
   Genes: PFLQ2_RS01330 or PFLQ2_RS22255 or PFLQ2_RS09970
   MetaNetX MNXR1867

104. 3-hydroxyacyl-CoA dehydrogenase (3-oxodecanoyl-CoA), EC 1.1.1.35
   3-Oxodecanoyl-CoA + proton + Nicotinamide adenine dinucleotide - reduced <=> (S)-3-Hydroxydecanoyl-CoA + Nicotinamide adenine dinucleotide  (cytoplasm)
   Genes: (PFLQ2_RS19850 or PFLQ2_RS25035 or PFLQ2_RS09970 or PFLQ2_RS01330) and (PFLQ2_RS19850 or PFLQ2_RS07680)
   MetaNetX MNXR2903

105. 3-hydroxyacyl-CoA dehydratase (3-hydroxydecanoyl-CoA), EC 4.2.1.17
   (S)-3-Hydroxydecanoyl-CoA <=> trans-Dec-2-enoyl-CoA + Water  (cytoplasm)
   Genes: PFLQ2_RS01330 or PFLQ2_RS09970 or PFLQ2_RS22255
   MetaNetX MNXR1868

106. 3-hydroxyacyl-CoA dehydrogenase (3-oxododecanoyl-CoA), EC 1.1.1.35
   3-Oxododecanoyl-CoA + proton + Nicotinamide adenine dinucleotide - reduced <=> (S)-3-Hydroxydodecanoyl-CoA + Nicotinamide adenine dinucleotide  (cytoplasm)
   Genes: (PFLQ2_RS19850 or PFLQ2_RS07680) and (PFLQ2_RS01330 or PFLQ2_RS19850 or PFLQ2_RS25035 or PFLQ2_RS09970)
   MetaNetX MNXR2904

107. 3-hydroxyacyl-CoA dehydratase (3-hydroxydodecanoyl-CoA), EC 4.2.1.17
   (S)-3-Hydroxydodecanoyl-CoA <=> trans-Dodec-2-enoyl-CoA + Water  (cytoplasm)
   Genes: PFLQ2_RS01330 or PFLQ2_RS22255 or PFLQ2_RS09970
   MetaNetX MNXR1869

108. 3-hydroxyacyl-CoA dehydrogenase (3-oxotetradecanoyl-CoA), EC 1.1.1.35
   3-Oxotetradecanoyl-CoA + proton + Nicotinamide adenine dinucleotide - reduced <=> (S)-3-Hydroxytetradecanoyl-CoA + Nicotinamide adenine dinucleotide  (cytoplasm)
   Genes: (PFLQ2_RS19850 or PFLQ2_RS07680) and (PFLQ2_RS19850 or PFLQ2_RS25035 or PFLQ2_RS09970 or PFLQ2_RS01330)
   MetaNetX MNXR2905

109. 3-hydroxyacyl-CoA dehydratase (3-hydroxytetradecanoyl-CoA), EC 4.2.1.17
   (S)-3-Hydroxytetradecanoyl-CoA <=> Water + trans-Tetradec-2-enoyl-CoA  (cytoplasm)
   Genes: PFLQ2_RS22255 or PFLQ2_RS09970 or PFLQ2_RS01330
   MetaNetX MNXR1870

110. 3-hydroxyacyl-CoA dehydrogenase (3-oxohexadecanoyl-CoA), EC 1.1.1.35
   3-oxopalmitoyl-CoA(4-) + proton + Nicotinamide adenine dinucleotide - reduced <=> (S)-3-Hydroxyhexadecanoyl-CoA + Nicotinamide adenine dinucleotide  (cytoplasm)
   Genes: (PFLQ2_RS07680 or PFLQ2_RS19850) and (PFLQ2_RS19850 or PFLQ2_RS25035 or PFLQ2_RS09970 or PFLQ2_RS01330)
   MetaNetX MNXR2906

111. 3-hydroxyacyl-CoA dehydratase (3-hydroxyhexadecanoyl-CoA), EC 4.2.1.17
   (S)-3-Hydroxyhexadecanoyl-CoA <=> Water + trans-Hexadec-2-enoyl-CoA  (cytoplasm)
   Genes: PFLQ2_RS22255 or PFLQ2_RS09970 or PFLQ2_RS01330
   MetaNetX MNXR1871

112. 3-hydroxyadipyl-CoA dehydrogenase (NADH), EC 1.1.1.35
   (3S)-3-Hydroxyadipyl-CoA + Nicotinamide adenine dinucleotide => proton + Nicotinamide adenine dinucleotide - reduced + 3-Oxoadipyl-CoA  (cytoplasm)
   Genes: (PFLQ2_RS09970 or PFLQ2_RS19850 or PFLQ2_RS25035 or PFLQ2_RS01330) and (PFLQ2_RS19850 or PFLQ2_RS07680)
   MetaNetX MNXR60328

113. beta-ketoacyl-ACP synthase, EC 2.3.1.41
   Acetyl-ACP + proton + Malonyl-[acyl-carrier protein] => acyl carrier protein + Acetoacetyl-ACP + Carbon dioxide  (cytoplasm)
   Genes: ((PFLQ2_RS20065 or PFLQ2_RS13715) and (PFLQ2_RS08450 or PFLQ2_RS08085)) or PFLQ2_RS20450
   MetaNetX MNXR83172

114. 3-oxoacyl-[acyl-carrier-protein] reductase (n-C4:0), EC 1.1.1.100
   Acetoacetyl-ACP + proton + Nicotinamide adenine dinucleotide phosphate - reduced <=> (3R)-3-Hydroxyacyl-[acyl-carrier protein] + Nicotinamide adenine dinucleotide phosphate  (cytoplasm)
   Genes: PFLQ2_RS20075 or PFLQ2_RS01490 or PFLQ2_RS18480 or PFLQ2_RS03280 or PFLQ2_RS21740 or PFLQ2_RS13805 or PFLQ2_RS11650
   MetaNetX MNXR74285

115. 3-hydroxyacyl-[acyl-carrier-protein] dehydratase (n-C4:0), EC 4.2.1.59
   (3R)-3-Hydroxyacyl-[acyl-carrier protein] => But-2-enoyl-[acyl-carrier protein] + Water  (cytoplasm)
   MetaNetX MNXR71008

116. enoyl-[acyl-carrier-protein] reductase (NADH) (n-C4:0), EC 1.3.1.9
   But-2-enoyl-[acyl-carrier protein] + proton + Nicotinamide adenine dinucleotide - reduced => Butyryl-ACP (n-C4:0ACP) + Nicotinamide adenine dinucleotide  (cytoplasm)
   Genes: PFLQ2_RS16940

117. 3-oxoacyl-[acyl-carrier-protein] synthase (n-C6:0), EC 2.3.1.41
   Butyryl-ACP (n-C4:0ACP) + proton + Malonyl-[acyl-carrier protein] => 3-Oxohexanoyl-[acyl-carrier protein] + acyl carrier protein + Carbon dioxide  (cytoplasm)
   Genes: ((PFLQ2_RS20065 or PFLQ2_RS13715) and (PFLQ2_RS08085 or PFLQ2_RS08450)) or PFLQ2_RS20450
   MetaNetX MNXR81385

118. 3-oxoacyl-[acyl-carrier-protein] reductase (n-C6:0), EC 1.1.1.100
   3-Oxohexanoyl-[acyl-carrier protein] + proton + Nicotinamide adenine dinucleotide phosphate - reduced <=> (R)-3-Hydroxyhexanoyl-[acyl-carrier protein] + Nicotinamide adenine dinucleotide phosphate  (cytoplasm)
   Genes: PFLQ2_RS18480 or PFLQ2_RS20075 or PFLQ2_RS01490 or PFLQ2_RS13805 or PFLQ2_RS21740 or PFLQ2_RS11650 or PFLQ2_RS03280
   MetaNetX MNXR68190

119. 3-hydroxyacyl-[acyl-carrier-protein] dehydratase (n-C6:0), EC 4.2.1.59
   (R)-3-Hydroxyhexanoyl-[acyl-carrier protein] => Water + trans-Hex-2-enoyl-[acyl-carrier protein]  (cytoplasm)
   MetaNetX MNXR68177

120. enoyl-[acyl-carrier-protein] reductase (NADH) (n-C6:0), EC 1.3.1.9
   proton + Nicotinamide adenine dinucleotide - reduced + trans-Hex-2-enoyl-[acyl-carrier protein] => Hexanoyl-ACP (n-C6:0ACP) + Nicotinamide adenine dinucleotide  (cytoplasm)
   Genes: PFLQ2_RS16940
   MetaNetX MNXR68780

121. 3-oxoacyl-[acyl-carrier-protein] synthase (n-C8:0), EC 2.3.1.41
   proton + Hexanoyl-ACP (n-C6:0ACP) + Malonyl-[acyl-carrier protein] => 3-Oxooctanoyl-[acyl-carrier protein] + acyl carrier protein + Carbon dioxide  (cytoplasm)
   Genes: ((PFLQ2_RS20065 or PFLQ2_RS13715) and (PFLQ2_RS08085 or PFLQ2_RS08450)) or PFLQ2_RS20450
   MetaNetX MNXR81386

122. 3-oxoacyl-[acyl-carrier-protein] reductase (n-C8:0), EC 1.1.1.100
   3-Oxooctanoyl-[acyl-carrier protein] + proton + Nicotinamide adenine dinucleotide phosphate - reduced <=> (R)-3-Hydroxyoctanoyl-[acyl-carrier protein] + Nicotinamide adenine dinucleotide phosphate  (cytoplasm)
   Genes: PFLQ2_RS18480 or PFLQ2_RS01490 or PFLQ2_RS20075 or PFLQ2_RS11650 or PFLQ2_RS13805 or PFLQ2_RS21740 or PFLQ2_RS03280
   MetaNetX MNXR68191

123. 3-hydroxyacyl-[acyl-carrier-protein] dehydratase (n-C8:0), EC 4.2.1.59
   (R)-3-Hydroxyoctanoyl-[acyl-carrier protein] => Water + trans-Oct-2-enoyl-[acyl-carrier protein]  (cytoplasm)
   MetaNetX MNXR68178

124. enoyl-[acyl-carrier-protein] reductase (NADH) (n-C8:0), EC 1.3.1.9
   proton + Nicotinamide adenine dinucleotide - reduced + trans-Oct-2-enoyl-[acyl-carrier protein] => Nicotinamide adenine dinucleotide + Octanoyl-ACP (n-C8:0ACP)  (cytoplasm)
   Genes: PFLQ2_RS16940
   MetaNetX MNXR68782

125. 3-oxoacyl-[acyl-carrier-protein] synthase (n-C10:0), EC 2.3.1.41
   proton + Malonyl-[acyl-carrier protein] + Octanoyl-ACP (n-C8:0ACP) => 3-Oxodecanoyl-[acyl-carrier protein] + acyl carrier protein + Carbon dioxide  (cytoplasm)
   Genes: ((PFLQ2_RS08450 or PFLQ2_RS08085) and (PFLQ2_RS13715 or PFLQ2_RS20065)) or PFLQ2_RS20450
   MetaNetX MNXR81380

126. 3-oxoacyl-[acyl-carrier-protein] reductase (n-C10:0), EC 1.1.1.100
   3-Oxodecanoyl-[acyl-carrier protein] + proton + Nicotinamide adenine dinucleotide phosphate - reduced <=> (R)-3-Hydroxydecanoyl-[acyl-carrier protein] + Nicotinamide adenine dinucleotide phosphate  (cytoplasm)
   Genes: PFLQ2_RS03280 or PFLQ2_RS13805 or PFLQ2_RS21740 or PFLQ2_RS11650 or PFLQ2_RS20075 or PFLQ2_RS01490 or PFLQ2_RS18480
   MetaNetX MNXR68183

127. 3-hydroxyacyl-[acyl-carrier-protein] dehydratase (n-C10:0), EC 4.2.1.59
   (R)-3-Hydroxydecanoyl-[acyl-carrier protein] => Water + trans-Dec-2-enoyl-[acyl-carrier protein]  (cytoplasm)
   MetaNetX MNXR68167

128. enoyl-[acyl-carrier-protein] reductase (NADH) (n-C10:0), EC 1.3.1.9
   proton + Nicotinamide adenine dinucleotide - reduced + trans-Dec-2-enoyl-[acyl-carrier protein] => Decanoyl-ACP (n-C10:0ACP) + Nicotinamide adenine dinucleotide  (cytoplasm)
   Genes: PFLQ2_RS16940
   MetaNetX MNXR68768

129. 3-oxoacyl-[acyl-carrier-protein] synthase (n-C12:0), EC 2.3.1.41
   Decanoyl-ACP (n-C10:0ACP) + proton + Malonyl-[acyl-carrier protein] => 3-Oxododecanoyl-[acyl-carrier protein] + acyl carrier protein + Carbon dioxide  (cytoplasm)
   Genes: ((PFLQ2_RS08450 or PFLQ2_RS08085) and (PFLQ2_RS20065 or PFLQ2_RS13715)) or PFLQ2_RS20450
   MetaNetX MNXR81381

130. 3-oxoacyl-[acyl-carrier-protein] reductase (n-C12:0), EC 1.1.1.100
   3-Oxododecanoyl-[acyl-carrier protein] + proton + Nicotinamide adenine dinucleotide phosphate - reduced <=> (R)-3-Hydroxydodecanoyl-[acyl-carrier protein] + Nicotinamide adenine dinucleotide phosphate  (cytoplasm)
   Genes: PFLQ2_RS18480 or PFLQ2_RS01490 or PFLQ2_RS20075 or PFLQ2_RS11650 or PFLQ2_RS21740 or PFLQ2_RS13805 or PFLQ2_RS03280
   MetaNetX MNXR68184

131. 3-hydroxyacyl-[acyl-carrier-protein] dehydratase (n-C12:0), EC 4.2.1.59
   (R)-3-Hydroxydodecanoyl-[acyl-carrier protein] => Water + trans-Dodec-2-enoyl-[acyl-carrier protein]  (cytoplasm)
   MetaNetX MNXR68168

132. enoyl-[acyl-carrier-protein] reductase (NADH) (n-C12:0), EC 1.3.1.9
   proton + Nicotinamide adenine dinucleotide - reduced + trans-Dodec-2-enoyl-[acyl-carrier protein] => Dodecanoyl-ACP (n-C12:0ACP) + Nicotinamide adenine dinucleotide  (cytoplasm)
   Genes: PFLQ2_RS16940
   MetaNetX MNXR68770

133. 3-oxoacyl-[acyl-carrier-protein] synthase (n-C14:0), EC 2.3.1.41
   Dodecanoyl-ACP (n-C12:0ACP) + proton + Malonyl-[acyl-carrier protein] => 3-Oxotetradecanoyl-[acyl-carrier protein] + acyl carrier protein + Carbon dioxide  (cytoplasm)
   Genes: ((PFLQ2_RS20065 or PFLQ2_RS13715) and (PFLQ2_RS08450 or PFLQ2_RS08085)) or PFLQ2_RS20450
   MetaNetX MNXR81382

134. 3-oxoacyl-[acyl-carrier-protein] reductase (n-C14:0), EC 1.1.1.100
   3-Oxotetradecanoyl-[acyl-carrier protein] + proton + Nicotinamide adenine dinucleotide phosphate - reduced <=> (R)-3-Hydroxytetradecanoyl-[acyl-carrier protein] + Nicotinamide adenine dinucleotide phosphate  (cytoplasm)
   Genes: PFLQ2_RS01490 or PFLQ2_RS20075 or PFLQ2_RS18480 or PFLQ2_RS03280 or PFLQ2_RS11650 or PFLQ2_RS21740 or PFLQ2_RS13805
   MetaNetX MNXR68185

135. 3-hydroxyacyl-[acyl-carrier-protein] dehydratase (n-C14:0), EC 4.2.1.59
   (R)-3-Hydroxytetradecanoyl-[acyl-carrier protein] => Water + trans-Tetradec-2-enoyl-[acyl-carrier protein]  (cytoplasm)
   MetaNetX MNXR68170

136. enoyl-[acyl-carrier-protein] reductase (NADH) (n-C14:0), EC 1.3.1.9
   proton + Nicotinamide adenine dinucleotide - reduced + trans-Tetradec-2-enoyl-[acyl-carrier protein] => Myristoyl-ACP (n-C14:0ACP) + Nicotinamide adenine dinucleotide  (cytoplasm)
   Genes: PFLQ2_RS16940
   MetaNetX MNXR68773

137. 3-oxoacyl-[acyl-carrier-protein] synthase (n-C16:0), EC 2.3.1.41
   proton + Malonyl-[acyl-carrier protein] + Myristoyl-ACP (n-C14:0ACP) => 3-Oxohexadecanoyl-[acyl-carrier protein] + acyl carrier protein + Carbon dioxide  (cytoplasm)
   Genes: ((PFLQ2_RS08085 or PFLQ2_RS08450) and (PFLQ2_RS13715 or PFLQ2_RS20065)) or PFLQ2_RS20450
   MetaNetX MNXR81383

138. 3-oxoacyl-[acyl-carrier-protein] reductase (n-C16:0), EC 1.1.1.100
   3-Oxohexadecanoyl-[acyl-carrier protein] + proton + Nicotinamide adenine dinucleotide phosphate - reduced <=> R-3-hydroxypalmitoyl-[acyl-carrier protein] + Nicotinamide adenine dinucleotide phosphate  (cytoplasm)
   Genes: PFLQ2_RS01490 or PFLQ2_RS20075 or PFLQ2_RS18480 or PFLQ2_RS03280 or PFLQ2_RS11650 or PFLQ2_RS13805 or PFLQ2_RS21740
   MetaNetX MNXR68186

139. 3-hydroxyacyl-[acyl-carrier-protein] dehydratase (n-C16:0), EC 4.2.1.59
   R-3-hydroxypalmitoyl-[acyl-carrier protein] => Water + trans-Hexadec-2-enoyl-[acyl-carrier protein]  (cytoplasm)
   MetaNetX MNXR68172

140. enoyl-[acyl-carrier-protein] reductase (NADH) (n-C16:0), EC 1.3.1.9
   proton + Nicotinamide adenine dinucleotide - reduced + trans-Hexadec-2-enoyl-[acyl-carrier protein] => Nicotinamide adenine dinucleotide + Palmitoyl-ACP (n-C16:0ACP)  (cytoplasm)
   Genes: PFLQ2_RS16940
   MetaNetX MNXR74372

141. 3-oxoacyl-[acyl-carrier-protein] synthase (n-C18:0), EC 2.3.1.41
   proton + Malonyl-[acyl-carrier protein] + Palmitoyl-ACP (n-C16:0ACP) => 3-Oxooctadecanoyl-[acyl-carrier protein] + acyl carrier protein + Carbon dioxide  (cytoplasm)
   Genes: (PFLQ2_RS08450 or PFLQ2_RS08085) and (PFLQ2_RS20065 or PFLQ2_RS13715)
   MetaNetX MNXR79893

142. 3-oxoacyl-[acyl-carrier-protein] reductase (n-C18:0), EC 1.1.1.100
   3-Oxooctadecanoyl-[acyl-carrier protein] + proton + Nicotinamide adenine dinucleotide phosphate - reduced <=> (R)-3-Hydroxyoctadecanoyl-[acyl-carrier protein] + Nicotinamide adenine dinucleotide phosphate  (cytoplasm)
   Genes: PFLQ2_RS18480 or PFLQ2_RS01490 or PFLQ2_RS20075 or PFLQ2_RS11650 or PFLQ2_RS13805 or PFLQ2_RS21740 or PFLQ2_RS03280
   MetaNetX MNXR27735

143. 3-hydroxyacyl-[acyl-carrier-protein] dehydratase (n-C18:0), EC 4.2.1.59
   (R)-3-Hydroxyoctadecanoyl-[acyl-carrier protein] => Water + trans-octadec-2-enoyl-[acyl-carrier protein]  (cytoplasm)
   MetaNetX MNXR27736

144. enoyl-[acyl-carrier-protein] reductase (NADH) (n-C18:0), EC 1.3.1.9
   proton + Nicotinamide adenine dinucleotide - reduced + trans-octadec-2-enoyl-[acyl-carrier protein] => Nicotinamide adenine dinucleotide + Octadecanoyl-ACP (n-C18:0ACP)  (cytoplasm)
   Genes: PFLQ2_RS16940
   MetaNetX MNXR27738

145. enoyl-[acyl-carrier-protein] reductase (NADPH) (n-C18:0), EC 1.3.1.10
   proton + Nicotinamide adenine dinucleotide phosphate - reduced + trans-octadec-2-enoyl-[acyl-carrier protein] => Nicotinamide adenine dinucleotide phosphate + Octadecanoyl-ACP (n-C18:0ACP)  (cytoplasm)
   Genes: PFLQ2_RS17825
   MetaNetX MNXR27737

146. enoyl-[acyl-carrier-protein] reductase (NADPH) (n-C16:0), EC 1.3.1.10
   proton + Nicotinamide adenine dinucleotide phosphate - reduced + trans-Hexadec-2-enoyl-[acyl-carrier protein] => Nicotinamide adenine dinucleotide phosphate + Palmitoyl-ACP (n-C16:0ACP)  (cytoplasm)
   Genes: PFLQ2_RS17825
   MetaNetX MNXR74373

147. enoyl-[acyl-carrier-protein] reductase (NADPH) (n-C14:0), EC 1.3.1.10
   proton + Nicotinamide adenine dinucleotide phosphate - reduced + trans-Tetradec-2-enoyl-[acyl-carrier protein] => Myristoyl-ACP (n-C14:0ACP) + Nicotinamide adenine dinucleotide phosphate  (cytoplasm)
   Genes: PFLQ2_RS17825
   MetaNetX MNXR68774

148. enoyl-[acyl-carrier-protein] reductase (NADPH) (n-C12:0), EC 1.3.1.10
   proton + Nicotinamide adenine dinucleotide phosphate - reduced + trans-Dodec-2-enoyl-[acyl-carrier protein] => Dodecanoyl-ACP (n-C12:0ACP) + Nicotinamide adenine dinucleotide phosphate  (cytoplasm)
   Genes: PFLQ2_RS17825
   MetaNetX MNXR68771

149. enoyl-[acyl-carrier-protein] reductase (NADPH) (n-C10:0), EC 1.3.1.10
   proton + Nicotinamide adenine dinucleotide phosphate - reduced + trans-Dec-2-enoyl-[acyl-carrier protein] => Decanoyl-ACP (n-C10:0ACP) + Nicotinamide adenine dinucleotide phosphate  (cytoplasm)
   Genes: PFLQ2_RS17825
   MetaNetX MNXR68769

150. enoyl-[acyl-carrier-protein] reductase (NADPH) (n-C8:0), EC 1.3.1.10
   proton + Nicotinamide adenine dinucleotide phosphate - reduced + trans-Oct-2-enoyl-[acyl-carrier protein] => Nicotinamide adenine dinucleotide phosphate + Octanoyl-ACP (n-C8:0ACP)  (cytoplasm)
   Genes: PFLQ2_RS17825
   MetaNetX MNXR68783

151. enoyl-[acyl-carrier-protein] reductase (NADPH) (n-C6:0), EC 1.3.1.10
   proton + Nicotinamide adenine dinucleotide phosphate - reduced + trans-Hex-2-enoyl-[acyl-carrier protein] => Hexanoyl-ACP (n-C6:0ACP) + Nicotinamide adenine dinucleotide phosphate  (cytoplasm)
   Genes: PFLQ2_RS17825
   MetaNetX MNXR68781

152. enoyl-[acyl-carrier-protein] reductase (NADPH) (n-C4:0), EC 1.3.1.10
   But-2-enoyl-[acyl-carrier protein] + proton + Nicotinamide adenine dinucleotide phosphate - reduced => Butyryl-ACP (n-C4:0ACP) + Nicotinamide adenine dinucleotide phosphate  (cytoplasm)
   Genes: PFLQ2_RS17825
   MetaNetX MNXR1844

Subsystem: Fatty acid synthesis